One subsystem of Path2Models BMID000000142118, a genome-scale metabolic model of Sinorhizobium meliloti GR4: 7 reactions and 11 genes.
The model assigns no subsystems; reactions are grouped by the KEGG pathway of their KEGG reaction, so a group may be only a fragment of its pathway. Arrows are two-way because the pipeline did not curate directions.

1. Phosphonoacetate phosphonohydrolase, EC 3.11.1.2
   H2O + hydrogen phosphonatoacetate(2-) ⇌ H(+) + acetate + phosphate  (intracellular)
   Genes: C770_GR4Chr0966

2. acetyl-CoA:demethylphosphinothricin N-acetyltransferase, EC 2.3.1.-
   H(+) + CoA + N-acetyl demethylphosphinothricin ⇌ acetyl-CoA(4-) + demethyl-phosphinothricin  (intracellular)
   Genes: C770_GR4Chr1585 or C770_GR4Chr3311

3. (2-Aminoethyl)phosphonate:pyruvate aminotransferase, EC 2.6.1.37
   (2-aminoethyl)phosphonic acid zwitterion + pyruvate ⇌ L-alanine zwitterion + phosphonoacetaldehyde  (intracellular)
   Genes: C770_RS28755 [C770_GR4pD0608]

4. RXN0-6732.c, EC 2.7.8.37
   H(+) + methylphosphonate + ATP ⇌ alpha-D-ribose 1-methylphosphonate 5-triphosphate + adenine  (intracellular)
   Genes: C770_RS26550 [C770_GR4pD0160] or C770_RS26565 [C770_GR4pD0163] or C770_RS26570 [C770_GR4pD0164] or C770_RS26575 [C770_GR4pD0165]

5. RXN0-6733.c, EC 3.6.1.63
   2 H(+) + diphosphate(3-) + alpha-D-ribose 1-methylphosphonate 5-phosphate ⇌ alpha-D-ribose 1-methylphosphonate 5-triphosphate + H2O  (intracellular)
   Genes: C770_RS29415 [C770_GR4pD0739]

6. alpha-D-Ribose 1-methylphosphonate 5-phosphate <=> alpha-D-Ribose-1,2-cyclic-phosphate-5-phosphate + Methane, EC 4.7.1.1
   alpha-D-ribose 1-methylphosphonate 5-phosphate ⇌ kegg_C20440 + methane  (intracellular)
   Genes: C770_RS26560 [C770_GR4pD0162]

7. alpha-D-Ribose-1,2-cyclic-phosphate-5-phosphate + H2O <=> D-Ribose 1,5-bisphosphate, EC 3.1.4.55
   kegg_C20440 + H2O ⇌ alpha-D-ribose 1,5-bisphosphate  (intracellular)
   Genes: C770_GR4Chr1630

Genes: C770_GR4Chr0966, C770_GR4Chr1585, C770_GR4Chr3311, C770_RS28755, C770_RS26550, C770_RS26565, C770_RS26570, C770_RS26575, C770_RS29415, C770_RS26560, C770_GR4Chr1630

Subsystem: Phosphonate and phosphinate metabolism